AGORA2 Eubacterium rectale ERR1203958: Citric acid cycle
Organism: Eubacterium rectale ERR1203958
14 reactions and 5 genes.

1. aconitase (half-reaction A, Citrate hydro-lyase) (ACONTa), EC 4.2.1.3
   Citrate <=> cis-Aconitate + H2O  (cytosol)

2. aconitase (half-reaction B, Isocitrate hydro-lyase) (ACONTb), EC 4.2.1.3
   cis-Aconitate + H2O <=> Isocitrate  (cytosol)

3. isocitrate dehydrogenase NAD (ICDHx), EC 1.1.1.41
   Isocitrate + NAD+ <=> 2-Oxoglutarate + CO2 + NADH  (cytosol)

4. isocitrate dehydrogenase (NADP) (ICDHyr), EC 1.1.1.42
   Isocitrate + NADP+ <=> 2-Oxoglutarate + CO2 + NADPH  (cytosol)

5. Oxaloacetate synthase, reversible (OAASr), EC 2.3.3.1, 2.3.3.3, 4.1.3.7
   Citrate + CoA + H+ <=> Acetyl-CoA + H2O + Oxaloacetate  (cytosol)
   Genes: ERR1203958.contigs.RAST.CDS.369 or ERR1203958.contigs.RAST.CDS.2241

6. Malate Dehydrogenase (MDH), EC 1.1.1.299, 1.1.1.37
   L-malate + NAD+ <=> H+ + NADH + Oxaloacetate  (cytosol)

7. phosphoenolpyruvate carboxykinase (PPCKr), EC 4.1.1.49
   ATP + Oxaloacetate <=> ADP + CO2 + Phosphoenolpyruvate  (cytosol)
   Genes: ERR1203958.contigs.RAST.CDS.2934

8. succinate dehyrdogenase (SUCD4), EC 1.3.99.1
   FADH2 + Ubiquinone-8 <=> FAD + Ubiquinol-8  (cytosol)

9. fumarate reductase (FRD2), EC 1.3.99.1
   Fumarate + Menaquinol 8 => Menaquinone 8 + Succinate  (cytosol)

10. succinate dehydrogenase (SUCD1), EC 1.3.5.2
   FAD + Succinate <=> FADH2 + Fumarate  (cytosol)

11. fumarate reductase (FRD3), EC 1.3.99.1
   2-Demethylmenaquinol 8 + Fumarate => 2-Demethylmenaquinone 8 + Succinate  (cytosol)

12. succinate dehydrogenase (irreversible) (SUCDi), EC 1.3.5.2
   Ubiquinone-8 + Succinate => Fumarate + Ubiquinol-8  (cytosol)

13. fumarate reductase (FRD7), EC 1.3.99.1
   Fumarate + Ubiquinol-8 => Ubiquinone-8 + Succinate  (cytosol)

14. Fumarase (FUM), EC 4.2.1.2
   Fumarate + H2O <=> L-malate  (cytosol)
   Genes: ERR1203958.contigs.RAST.CDS.287 or ERR1203958.contigs.RAST.CDS.288

Genes: ERR1203958.contigs.RAST.CDS.287, ERR1203958.contigs.RAST.CDS.288, ERR1203958.contigs.RAST.CDS.369, ERR1203958.contigs.RAST.CDS.2241, ERR1203958.contigs.RAST.CDS.2934